Biotin metabolism in Anaerostipes sp. 3_2_56FAA
Subsystem of AGORA 1.03 Anaerostipes sp. 3_2_56FAA, a genome-scale metabolic model of Anaerostipes sp. 3_2_56FAA. It holds 3 reactions and 4 genes.

1. biotin-[acetyl-CoA-carboxylase] ligase, irreversible
   Biotinyl-5-AMP + Diphosphate => ATP + Biotin + H+  (cytosol)
   Genes: 665937.3.peg.2889

2. biotin-carboxyl-carrier-protein:carbon-dioxide ligase (ADP-forming)
   Holocarboxylase (biotin covalent bound to Lys residue of apoC) + ATP + Bicarbonate => ADP + Carboxybiotin-carboxyl-carrier protein + H+ + phosphate  (cytosol)
   Genes: 665937.3.peg.1821 and 665937.3.peg.1823 and 665937.3.peg.2889

3. Biotin synthase, EC 2.8.1.6
   S-Adenosyl-L-methionine + Dethiobiotin + Sulfur => Biotin + 5-Deoxyadenosine + H+ + L-methionine  (cytosol)
   Genes: 665937.3.peg.2271

Genes: 665937.3.peg.2889, 665937.3.peg.1821, 665937.3.peg.1823, 665937.3.peg.2271